Pathway: Biosynthesis of secondary metabolites - Candidatus Palibaumannia cicadellinicola B-GSS
KEGG pathway bcig01110
Organism: Candidatus Palibaumannia cicadellinicola B-GSS (Prokaryotes > Bacteria > other Gammaproteobacteria > Palibaumannia)
The steps and any description are KEGG's general ones. This genome's genes are matched to them by orthology.
Class: Pathway map

Histidine biosynthesis, PRPP => histidine (module M00026, complete in this genome)
1. 5-Phospho-alpha-D-ribose 1-diphosphate <=> 1-(5-Phospho-D-ribosyl)-ATP. 1-(5-Phospho-D-ribosyl)-ATP + Diphosphate <=> ATP + 5-Phospho-alpha-D-ribose 1-diphosphate (R01071, EC 2.4.2.17). Catalysed by ATP phosphoribosyltransferase: hisG (AB162_355).
2. 1-(5-Phospho-D-ribosyl)-ATP <=> Phosphoribosyl-AMP. 1-(5-Phospho-D-ribosyl)-ATP + H2O <=> Phosphoribosyl-AMP + Diphosphate (R04035, EC 3.6.1.31). Catalysed by phosphoribosyl-AMP cyclohydrolase / phosphoribosyl-ATP pyrophosphohydrolase: hisI (AB162_348).
3. Phosphoribosyl-AMP <=> 5-(5-Phospho-D-ribosylaminoformimino)-1-(5-phosphoribosyl)-imidazole-4-carboxamide. Phosphoribosyl-AMP + H2O <=> 5-(5-Phospho-D-ribosylaminoformimino)-1-(5-phosphoribosyl)-imidazole-4-carboxamide (R04037, EC 3.5.4.19). Catalysed by phosphoribosyl-AMP cyclohydrolase / phosphoribosyl-ATP pyrophosphohydrolase: hisI.
4. 5-(5-Phospho-D-ribosylaminoformimino)-1-(5-phosphoribosyl)-imidazole-4-carboxamide <=> N-(5'-Phospho-D-1'-ribulosylformimino)-5-amino-1-(5''-phospho-D-ribosyl)-4-imidazolecarboxamide (R04640, EC 5.3.1.16). Catalysed by phosphoribosylformimino-5-aminoimidazole carboxamide ribotide isomerase: hisA (AB162_350).
5. N-(5'-Phospho-D-1'-ribulosylformimino)-5-amino-1-(5''-phospho-D-ribosyl)-4-imidazolecarboxamide <=> D-erythro-1-(Imidazol-4-yl)glycerol 3-phosphate. N-(5'-Phospho-D-1'-ribulosylformimino)-5-amino-1-(5''-phospho-D-ribosyl)-4-imidazolecarboxamide + L-Glutamine <=> D-erythro-1-(Imidazol-4-yl)glycerol 3-phosphate + 1-(5'-Phosphoribosyl)-5-amino-4-imidazolecarboxamide + L-Glutamate (R04558, EC 4.3.2.10). Catalysed by imidazole glycerol-phosphate synthase subunit HisF: hisF (AB162_349); imidazole glycerol-phosphate synthase subunit HisH: hisH (AB162_351).
6. D-erythro-1-(Imidazol-4-yl)glycerol 3-phosphate <=> 3-(Imidazol-4-yl)-2-oxopropyl phosphate. D-erythro-1-(Imidazol-4-yl)glycerol 3-phosphate <=> 3-(Imidazol-4-yl)-2-oxopropyl phosphate + H2O (R03457, EC 4.2.1.19). Catalysed by imidazoleglycerol-phosphate dehydratase / histidinol-phosphatase: hisB (AB162_352).
7. 3-(Imidazol-4-yl)-2-oxopropyl phosphate <=> L-Histidinol phosphate. L-Histidinol phosphate + 2-Oxoglutarate <=> 3-(Imidazol-4-yl)-2-oxopropyl phosphate + L-Glutamate (R03243, EC 2.6.1.9). Catalysed by histidinol-phosphate aminotransferase: hisC (AB162_353).
8. L-Histidinol phosphate <=> L-Histidinol. L-Histidinol phosphate + H2O <=> L-Histidinol + Orthophosphate (R03013, EC 3.1.3.15). Catalysed by imidazoleglycerol-phosphate dehydratase / histidinol-phosphatase: hisB.
9. L-Histidinol <=> L-Histidinal. L-Histidinol + NAD+ <=> L-Histidinal + NADH + H+ (R03012, EC 1.1.1.23). Catalysed by histidinol dehydrogenase: hisD (AB162_354).
10. L-Histidinal <=> L-Histidine. L-Histidinal + H2O + NAD+ <=> L-Histidine + NADH + H+ (R01163, EC 1.1.1.23). Catalysed by histidinol dehydrogenase: hisD.

Riboflavin biosynthesis, plants and bacteria, GTP => riboflavin/FMN/FAD (module M00125, complete in this genome)
1. GTP <=> 2,5-Diamino-6-(5-phospho-D-ribosylamino)pyrimidin-4(3H)-one. GTP + 4 H2O <=> Formate + 2,5-Diamino-6-(5-phospho-D-ribosylamino)pyrimidin-4(3H)-one + 2 Orthophosphate (R00425, EC 3.5.4.25). Catalysed by GTP cyclohydrolase II: ribA (AB162_247).
2. 2,5-Diamino-6-(5-phospho-D-ribosylamino)pyrimidin-4(3H)-one <=> 5-Amino-6-(5'-phosphoribosylamino)uracil. 2,5-Diamino-6-(5-phospho-D-ribosylamino)pyrimidin-4(3H)-one + H2O <=> 5-Amino-6-(5'-phosphoribosylamino)uracil + Ammonia (R03459, EC 3.5.4.26). Catalysed by diaminohydroxyphosphoribosylaminopyrimidine deaminase / 5-amino-6-(5-phosphoribosylamino)uracil reductase: ribD (AB162_546).
3. 5-Amino-6-(5'-phosphoribosylamino)uracil <=> 5-Amino-6-(5'-phospho-D-ribitylamino)uracil. 5-Amino-6-(5'-phospho-D-ribitylamino)uracil + NADP+ <=> 5-Amino-6-(5'-phosphoribosylamino)uracil + NADPH + H+ (R03458, EC 1.1.1.193). Catalysed by diaminohydroxyphosphoribosylaminopyrimidine deaminase / 5-amino-6-(5-phosphoribosylamino)uracil reductase: ribD.
4. 5-Amino-6-(5'-phospho-D-ribitylamino)uracil <=> 5-Amino-6-(1-D-ribitylamino)uracil. 5-Amino-6-(5'-phospho-D-ribitylamino)uracil + H2O <=> 5-Amino-6-(1-D-ribitylamino)uracil + Orthophosphate (R07280, EC 3.1.3.104). Catalysed by FMN hydrolase / 5-amino-6-(5-phospho-D-ribitylamino)uracil phosphatase: AB162_104.
5. New starting compound: D-Ribulose 5-phosphate <=> L-3,4-Dihydroxybutan-2-one 4-phosphate. D-Ribulose 5-phosphate <=> L-3,4-Dihydroxybutan-2-one 4-phosphate + Formate (R07281, EC 4.1.99.12). Catalysed by 3,4-dihydroxy 2-butanone 4-phosphate synthase: ribB (AB162_567).
6. 5-Amino-6-(1-D-ribitylamino)uracil + L-3,4-Dihydroxybutan-2-one 4-phosphate <=> 6,7-Dimethyl-8-(D-ribityl)lumazine. 5-Amino-6-(1-D-ribitylamino)uracil + L-3,4-Dihydroxybutan-2-one 4-phosphate <=> 6,7-Dimethyl-8-(D-ribityl)lumazine + 2 H2O + Orthophosphate (R04457, EC 2.5.1.78). Catalysed by 6,7-dimethyl-8-ribityllumazine synthase: ribE (AB162_547).
7. 6,7-Dimethyl-8-(D-ribityl)lumazine <=> Riboflavin. 2 6,7-Dimethyl-8-(D-ribityl)lumazine <=> Riboflavin + 5-Amino-6-(1-D-ribitylamino)uracil (R00066, EC 2.5.1.9). Catalysed by riboflavin synthase: ribC_ribE (AB162_065).
8. Riboflavin <=> FMN. ATP + Riboflavin <=> ADP + FMN (R00549, EC 2.7.1.26). Catalysed by riboflavin kinase / FMN adenylyltransferase: ribF (AB162_502).
9. FMN <=> FAD. ATP + FMN <=> Diphosphate + FAD (R00161, EC 2.7.7.2). Catalysed by riboflavin kinase / FMN adenylyltransferase: ribF.

Ubiquinone biosynthesis, prokaryotes, chorismate (+ polyprenyl-PP) => ubiquinol (module M00117, partly present)
1. Chorismate <=> 4-Hydroxybenzoate. Reaction R01302. No gene is listed for this step.
2. 4-Hydroxybenzoate + all-trans-Polyprenyl diphosphate <=> 4-Hydroxy-3-polyprenylbenzoate. all-trans-Polyprenyl diphosphate + 4-Hydroxybenzoate <=> 4-Hydroxy-3-polyprenylbenzoate + Diphosphate (R05000, EC 2.5.1.39). Catalysed by 4-hydroxybenzoate polyprenyltransferase: ubiA (AB162_018).
3. 4-Hydroxy-3-polyprenylbenzoate <=> 2-Polyprenylphenol. 2-Polyprenylphenol + CO2 <=> 4-Hydroxy-3-polyprenylbenzoate (R04985, EC 4.1.1.98). Catalysed by 4-hydroxy-3-polyprenylbenzoate decarboxylase: ubiD (AB162_043); flavin prenyltransferase: ubiX (AB162_316).
4. 2-Polyprenylphenol <=> 2-Polyprenyl-6-hydroxyphenol. 2-Polyprenylphenol + NADPH + H+ + Oxygen <=> 2-Polyprenyl-6-hydroxyphenol + NADP+ + H2O (R08768, EC 1.14.13.240). Catalysed by 2-polyprenylphenol 6-hydroxylase: ubiF (AB162_597).
5. 2-Polyprenyl-6-hydroxyphenol <=> 2-Polyprenyl-6-methoxyphenol. 2-Polyprenyl-6-hydroxyphenol + S-Adenosyl-L-methionine <=> 2-Polyprenyl-6-methoxyphenol + S-Adenosyl-L-homocysteine (R08769, EC 2.1.1.222). Catalysed by 2-polyprenyl-6-hydroxyphenyl methylase / 3-demethylubiquinone-9 3-methyltransferase: ubiG (AB162_335).
6. 2-Polyprenyl-6-methoxyphenol <=> 2-Methoxy-6-all-trans-polyprenyl-1,4-benzoquinol. 2-Polyprenyl-6-methoxyphenol + Oxygen <=> 2-Methoxy-6-all-trans-polyprenyl-1,4-benzoquinol + H2O (R12658, EC 1.14.13.-). Catalysed by 2-octaprenyl-6-methoxyphenol hydroxylase: ubiH (AB162_596).
7. 2-Methoxy-6-all-trans-polyprenyl-1,4-benzoquinol <=> 5-Methoxy-2-methyl-3-(all-trans-polyprenyl)benzene-1,4-diol. S-Adenosyl-L-methionine + 2-Methoxy-6-all-trans-polyprenyl-1,4-benzoquinol <=> S-Adenosyl-L-homocysteine + 5-Methoxy-2-methyl-3-(all-trans-polyprenyl)benzene-1,4-diol (R09737, EC 2.1.1.201). Catalysed by demethylmenaquinone methyltransferase / 2-methoxy-6-polyprenyl-1,4-benzoquinol methylase: ubiE (AB162_015).
8. 5-Methoxy-2-methyl-3-(all-trans-polyprenyl)benzene-1,4-diol <=> 3-Demethylubiquinol. 5-Methoxy-2-methyl-3-(all-trans-polyprenyl)benzene-1,4-diol + Reduced acceptor + Oxygen <=> 3-Demethylubiquinol + Acceptor + H2O (R12067, EC 1.14.99.60). Catalysed by 3-demethoxyubiquinol 3-hydroxylase: ubiF (AB162_047).
9. 3-Demethylubiquinol <=> Ubiquinol. S-Adenosyl-L-methionine + 3-Demethylubiquinol <=> S-Adenosyl-L-homocysteine + Ubiquinol (R12657, EC 2.1.1.64). Catalysed by 2-polyprenyl-6-hydroxyphenyl methylase / 3-demethylubiquinone-9 3-methyltransferase: ubiG.

C5 isoprenoid biosynthesis, non-mevalonate pathway (module M00096, partly present)
1. D-Glyceraldehyde 3-phosphate + Pyruvate <=> 1-Deoxy-D-xylulose 5-phosphate. Pyruvate + D-Glyceraldehyde 3-phosphate <=> 1-Deoxy-D-xylulose 5-phosphate + CO2 (R05636, EC 2.2.1.7). Catalysed by 1-deoxy-D-xylulose-5-phosphate synthase: dxs (AB162_223).
2. 1-Deoxy-D-xylulose 5-phosphate <=> 2-C-Methyl-D-erythritol 4-phosphate. 2-C-Methyl-D-erythritol 4-phosphate + NADP+ <=> 1-Deoxy-D-xylulose 5-phosphate + NADPH + H+ (R05688, EC 1.1.1.267). Catalysed by 1-deoxy-D-xylulose-5-phosphate reductoisomerase: dxr (AB162_480).
3. 2-C-Methyl-D-erythritol 4-phosphate <=> 4-(Cytidine 5'-diphospho)-2-C-methyl-D-erythritol. 2-C-Methyl-D-erythritol 4-phosphate + CTP <=> 4-(Cytidine 5'-diphospho)-2-C-methyl-D-erythritol + Diphosphate (R05633, EC 2.7.7.60). Catalysed by 2-C-methyl-D-erythritol 4-phosphate cytidylyltransferase: ispD (AB162_184).
4. 4-(Cytidine 5'-diphospho)-2-C-methyl-D-erythritol <=> 2-Phospho-4-(cytidine 5'-diphospho)-2-C-methyl-D-erythritol. 4-(Cytidine 5'-diphospho)-2-C-methyl-D-erythritol + ATP <=> 2-Phospho-4-(cytidine 5'-diphospho)-2-C-methyl-D-erythritol + ADP (R05634, EC 2.7.1.148). Catalysed by 4-diphosphocytidyl-2-C-methyl-D-erythritol kinase: ispE (AB162_239).
5. 2-Phospho-4-(cytidine 5'-diphospho)-2-C-methyl-D-erythritol <=> 2-C-Methyl-D-erythritol 2,4-cyclodiphosphate. 2-Phospho-4-(cytidine 5'-diphospho)-2-C-methyl-D-erythritol <=> 2-C-Methyl-D-erythritol 2,4-cyclodiphosphate + CMP (R05637, EC 4.6.1.12). Catalysed by 2-C-methyl-D-erythritol 2,4-cyclodiphosphate synthase: ispF (AB162_183).
6. 2-C-Methyl-D-erythritol 2,4-cyclodiphosphate <=> 1-Hydroxy-2-methyl-2-butenyl 4-diphosphate. 2-C-Methyl-D-erythritol 2,4-cyclodiphosphate + 2 Reduced ferredoxin <=> 1-Hydroxy-2-methyl-2-butenyl 4-diphosphate + H2O + 2 Oxidized ferredoxin (R08689, EC 1.17.7.1). Catalysed by (E)-4-hydroxy-3-methylbut-2-enyl-diphosphate synthase: ispG (AB162_008). Alternatively: 1-Hydroxy-2-methyl-2-butenyl 4-diphosphate + H2O + Oxidized flavodoxin <=> 2-C-Methyl-D-erythritol 2,4-cyclodiphosphate + Reduced flavodoxin (R10859, EC 1.17.7.3). Catalysed by (E)-4-hydroxy-3-methylbut-2-enyl-diphosphate synthase: ispG.
7. 1-Hydroxy-2-methyl-2-butenyl 4-diphosphate <=> Isopentenyl diphosphate. 1-Hydroxy-2-methyl-2-butenyl 4-diphosphate + 2 Reduced ferredoxin + 2 H+ <=> Isopentenyl diphosphate + 2 Oxidized ferredoxin + H2O (R05884, EC 1.17.7.4). Catalysed by 4-hydroxy-3-methylbut-2-en-1-yl diphosphate reductase: ispH (AB162_505).
8. Isopentenyl diphosphate <=> Dimethylallyl diphosphate. Reaction R01123. No gene is listed for this step.

C10-C20 isoprenoid biosynthesis, bacteria (module M00364, partly present)
1. Dimethylallyl diphosphate + Isopentenyl diphosphate <=> Geranyl diphosphate. Dimethylallyl diphosphate + Isopentenyl diphosphate <=> Diphosphate + Geranyl diphosphate (R01658, EC 2.5.1.1). Catalysed by farnesyl diphosphate synthase: ispA (AB162_222).
2. Geranyl diphosphate + Isopentenyl diphosphate <=> trans,trans-Farnesyl diphosphate. Geranyl diphosphate + Isopentenyl diphosphate <=> Diphosphate + trans,trans-Farnesyl diphosphate (R02003, EC 2.5.1.10). Catalysed by farnesyl diphosphate synthase: ispA.
3. trans,trans-Farnesyl diphosphate + Isopentenyl diphosphate <=> Geranylgeranyl diphosphate. Reaction R02061. No gene is listed for this step.

Further reactions
- trans-Anhydromevalonate 5-phosphate <=> Isopentenyl phosphate. trans-Anhydromevalonate 5-phosphate <=> Isopentenyl phosphate + CO2 (R12895, EC 4.1.1.126). Catalysed by flavin prenyltransferase: ubiX.
- L-Glutamate <=> L-Glutamyl-tRNA(Glu). tRNA(Glu) + L-Glutamate + ATP <=> L-Glutamyl-tRNA(Glu) + Diphosphate + AMP (R05578, EC 6.1.1.17). Catalysed by glutamyl-tRNA synthetase: gltX (AB162_404).
- Glycine <=> L-Serine. 5,10-Methylenetetrahydrofolate + Glycine + H2O <=> Tetrahydrofolate + L-Serine (R00945, EC 2.1.2.1). Catalysed by glycine hydroxymethyltransferase: glyA (AB162_004).
- Glycine <=> Ammonia. Glycine + Tetrahydrofolate + NAD+ <=> 5,10-Methylenetetrahydrofolate + Ammonia + CO2 + NADH + H+ (R01221, EC 1.4.1.27). Catalysed by dihydrolipoyl dehydrogenase: lpd (AB162_455).
- Demethylmenaquinol <=> Menaquinol. Demethylmenaquinol + S-Adenosyl-L-methionine <=> Menaquinol + S-Adenosyl-L-homocysteine (R09736, EC 2.1.1.163). Catalysed by demethylmenaquinone methyltransferase / 2-methoxy-6-polyprenyl-1,4-benzoquinol methylase: ubiE.
- Anthraniloyl-CoA <=> 2-Methylquinolin-4-ol. Anthraniloyl-CoA + 2 Malonyl-CoA <=> 2-Methylquinolin-4-ol + 3 CO2 + 3 CoA (R12049, EC 2.3.1.-). Catalysed by acyl carrier protein: acpP (AB162_382).
- L-Methionine <=> S-Adenosyl-L-methionine. Orthophosphate + Diphosphate + S-Adenosyl-L-methionine <=> ATP + L-Methionine + H2O (R00177, EC 2.5.1.6). Catalysed by S-adenosylmethionine synthetase: metK (AB162_013).
- Shikimate <=> Shikimate 3-phosphate. ATP + Shikimate <=> ADP + Shikimate 3-phosphate (R02412, EC 2.7.1.71). Catalysed by shikimate kinase: aroK (AB162_022).
- L-Glutamine <=> Carbamoyl phosphate. 2 ATP + L-Glutamine + HCO3- + H2O <=> 2 ADP + Orthophosphate + L-Glutamate + Carbamoyl phosphate (R00575, EC 6.3.5.5). Catalysed by carbamoyl-phosphate synthase large subunit: carB (AB162_507); carbamoyl-phosphate synthase small subunit: carA (AB162_506).
- Phenylpyruvate <=> L-Phenylalanine. L-Phenylalanine + 2-Oxoglutarate <=> Phenylpyruvate + L-Glutamate (R00694, EC 2.6.1.9). Catalysed by histidinol-phosphate aminotransferase: hisC.
- L-Glutamate + L-Cysteine => gamma-L-Glutamyl-L-cysteine. ATP + L-Glutamate + L-Cysteine <=> ADP + Orthophosphate + gamma-L-Glutamyl-L-cysteine (R00894, EC 6.3.2.2). Catalysed by glutamate---cysteine ligase: gshA (AB162_176).
- trans,trans-Farnesyl diphosphate <=> di-trans,poly-cis-Undecaprenyl diphosphate. trans,trans-Farnesyl diphosphate + 8 Isopentenyl diphosphate <=> di-trans,poly-cis-Undecaprenyl diphosphate + 8 Diphosphate (R06447, EC 2.5.1.31). Catalysed by undecaprenyl diphosphate synthase: ispU (AB162_481).
- trans,trans-Farnesyl diphosphate <=> all-trans-Octaprenyl diphosphate. trans,trans-Farnesyl diphosphate + 5 Isopentenyl diphosphate <=> all-trans-Octaprenyl diphosphate + 5 Diphosphate (R09248, EC 2.5.1.90). Catalysed by octaprenyl-diphosphate synthase: ispB (AB162_591).
- Acyl-carrier protein + Malonyl-CoA <=> Malonyl-[acyl-carrier protein]. Malonyl-CoA + Acyl-carrier protein <=> CoA + Malonyl-[acyl-carrier protein] (R01626, EC 2.3.1.39). Catalysed by [acyl-carrier-protein] S-malonyltransferase: fabD (AB162_384).
- Acetyl-CoA <=> Malonyl-CoA. ATP + Acetyl-CoA + HCO3- <=> ADP + Orthophosphate + Malonyl-CoA (R00742, EC 6.4.1.2). Catalysed by acetyl-CoA carboxylase, biotin carboxylase subunit: accC (AB162_036); acetyl-CoA carboxylase carboxyl transferase subunit alpha: accA (AB162_488); acetyl-CoA carboxylase carboxyl transferase subunit beta: accD (AB162_311); acetyl-CoA carboxylase biotin carboxyl carrier protein: accB (AB162_035).
- Malonyl-CoA <=> Dodecanoyl-[acyl-carrier protein]. Malonyl-CoA + Acetyl-CoA <=> Dodecanoyl-[acyl-carrier protein] (R11671). Catalysed by 3-oxoacyl-[acyl-carrier protein] reductase: fabG (AB162_383); enoyl-[acyl-carrier protein] reductase I: fabI (AB162_243); [acyl-carrier-protein] S-malonyltransferase: fabD.
- Oxaloacetate <=> Phosphoenolpyruvate. ATP + Oxaloacetate <=> ADP + Phosphoenolpyruvate + CO2 (R00341, EC 4.1.1.49). Catalysed by phosphoenolpyruvate carboxykinase (ATP): pck (AB162_012).
- Pyruvate <=> Phosphoenolpyruvate. ATP + Pyruvate <=> ADP + Phosphoenolpyruvate (R00200, EC 2.7.1.40). Catalysed by pyruvate kinase: pykA (AB162_254).
- Pyruvate <=> Acetyl-CoA. Pyruvate + CoA + NAD+ <=> Acetyl-CoA + CO2 + NADH + H+ (R00209, EC 1.2.1.104). Catalysed by pyruvate dehydrogenase E1 component: aceE (AB162_457); dihydrolipoyl dehydrogenase: lpd; pyruvate dehydrogenase E2 component (dihydrolipoyllysine-residue acetyltransferase): aceF (AB162_456).
- Pyruvate <=> Acetyl-CoA. 2 Reduced ferredoxin + Acetyl-CoA + CO2 + 2 H+ <=> 2 Oxidized ferredoxin + Pyruvate + CoA (R01196, EC 1.2.7.1). Catalysed by pyruvate-ferredoxin/flavodoxin oxidoreductase: ydbK (AB162_367).
- 4-Coumarate <=> 4-Hydroxystyrene. 4-Coumarate <=> 4-Hydroxystyrene + CO2 (R02952, EC 4.1.1.102). Catalysed by flavin prenyltransferase: ubiX.
- L-Tyrosine <=> 3-(4-Hydroxyphenyl)pyruvate. L-Tyrosine + 2-Oxoglutarate <=> 3-(4-Hydroxyphenyl)pyruvate + L-Glutamate (R00734, EC 2.6.1.9). Catalysed by histidinol-phosphate aminotransferase: hisC.
- Dimethylallyl diphosphate <=> tRNA containing 6-isopentenyladenosine. Dimethylallyl diphosphate + tRNA adenine <=> Diphosphate + tRNA containing 6-isopentenyladenosine (R01122, EC 2.5.1.75). Catalysed by tRNA dimethylallyltransferase: miaA (AB162_528).
- Dimethylallyl diphosphate <=> 1-Hydroxy-2-methyl-2-butenyl 4-diphosphate. Dimethylallyl diphosphate + 2 Oxidized ferredoxin + H2O <=> 1-Hydroxy-2-methyl-2-butenyl 4-diphosphate + 2 Reduced ferredoxin + 2 H+ (R08210, EC 1.17.7.4). Catalysed by 4-hydroxy-3-methylbut-2-en-1-yl diphosphate reductase: ispH.
- 2-Oxoglutarate <=> Succinyl-CoA. 2-Oxoglutarate + CoA + NAD+ <=> Succinyl-CoA + CO2 + NADH + H+ (R08549, EC 1.2.1.105). Catalysed by dihydrolipoyl dehydrogenase: lpd.
- Heme <=> Heme O. Heme + H2O + trans,trans-Farnesyl diphosphate <=> Heme O + Diphosphate (R07411, EC 2.5.1.141). Catalysed by heme o synthase: cyoE (AB162_220).
- 3-Phospho-D-glycerate <=> 3-Phospho-D-glyceroyl phosphate. ATP + 3-Phospho-D-glycerate <=> ADP + 3-Phospho-D-glyceroyl phosphate (R01512, EC 2.7.2.3). Catalysed by phosphoglycerate kinase: pgk (AB162_592).
- 2-Phospho-D-glycerate <=> Phosphoenolpyruvate. 2-Phospho-D-glycerate <=> Phosphoenolpyruvate + H2O (R00658, EC 4.2.1.11). Catalysed by enolase 1/2/3: eno (AB162_186).
- 2-Phospho-D-glycerate <=> 3-Phospho-D-glycerate (R01518, EC 5.4.2.11). Catalysed by 2,3-bisphosphoglycerate-dependent phosphoglycerate mutase: gpmA (AB162_205).
- Ammonia <=> L-Glutamine. L-Glutamine + H2O <=> L-Glutamate + Ammonia (R00256, EC 6.3.5.5). Catalysed by carbamoyl-phosphate synthase large subunit: carB; carbamoyl-phosphate synthase small subunit: carA.
- CDP-diacylglycerol <=> Phosphatidylserine. CDP-diacylglycerol + L-Serine <=> CMP + Phosphatidylserine (R01800, EC 2.7.8.8). Catalysed by CDP-diacylglycerol---serine O-phosphatidyltransferase: pssA (AB162_024).
- Phosphatidylserine <=> Phosphatidylethanolamine. Phosphatidylserine <=> Phosphatidylethanolamine + CO2 (R02055, EC 4.1.1.65). Catalysed by phosphatidylserine decarboxylase: psd (AB162_533).
- Phosphatidate <=> CDP-diacylglycerol. CTP + Phosphatidate <=> Diphosphate + CDP-diacylglycerol (R01799, EC 2.7.7.41). Catalysed by phosphatidate cytidylyltransferase: cdsA (AB162_482).
- Phosphatidate <=> 1-Acyl-sn-glycerol 3-phosphate. Phosphatidate + CoA <=> 1-Acyl-sn-glycerol 3-phosphate + Acyl-CoA (R02241, EC 2.3.1.51). Catalysed by 1-acyl-sn-glycerol-3-phosphate acyltransferase: plsC (AB162_568).
- ADP <=> ATP. ATP + NDP <=> ADP + Nucleoside triphosphate (R00331, EC 2.7.4.6). Catalysed by nucleoside-diphosphate kinase: ndk (AB162_007).
- sn-Glycerol 3-phosphate <=> Glycerone phosphate. sn-Glycerol 3-phosphate + NAD+ <=> Glycerone phosphate + NADH + H+ (R00842, EC 1.1.1.94). Catalysed by glycerol-3-phosphate dehydrogenase (NAD(P)+): gpsA (AB162_149).
- sn-Glycerol 3-phosphate <=> Glycerone phosphate. sn-Glycerol 3-phosphate + NADP+ <=> Glycerone phosphate + NADPH + H+ (R00844, EC 1.1.1.94). Catalysed by glycerol-3-phosphate dehydrogenase (NAD(P)+): gpsA.
- sn-Glycerol 3-phosphate <=> 1-Acyl-sn-glycerol 3-phosphate. sn-Glycerol 3-phosphate + Acyl-CoA <=> 1-Acyl-sn-glycerol 3-phosphate + CoA (R00851, EC 2.3.1.15). Catalysed by glycerol-3-phosphate O-acyltransferase: plsB (AB162_019).
- D-Ribulose 5-phosphate <=> D-Xylulose 5-phosphate (R01529, EC 5.1.3.1). Catalysed by ribulose-phosphate 3-epimerase: rpe (AB162_021).
- 2-Polyprenyl-6-methoxyphenol <=> 2-Polyprenyl-6-methoxy-1,4-benzoquinone. 2-Polyprenyl-6-methoxyphenol + Oxygen <=> 2-Polyprenyl-6-methoxy-1,4-benzoquinone + H2O (R08773, EC 1.14.13.-). Catalysed by 2-octaprenyl-6-methoxyphenol hydroxylase: ubiH.
- 2-Polyprenyl-6-methoxy-1,4-benzoquinone <=> 2-Polyprenyl-3-methyl-6-methoxy-1,4-benzoquinone. 2-Polyprenyl-6-methoxy-1,4-benzoquinone + S-Adenosyl-L-methionine <=> 2-Polyprenyl-3-methyl-6-methoxy-1,4-benzoquinone + S-Adenosyl-L-homocysteine (R08774). Catalysed by demethylmenaquinone methyltransferase / 2-methoxy-6-polyprenyl-1,4-benzoquinol methylase: ubiE.
- 2-Polyprenyl-3-methyl-6-methoxy-1,4-benzoquinone <=> 2-Polyprenyl-3-methyl-5-hydroxy-6-methoxy-1,4-benzoquinone. 2-Polyprenyl-3-methyl-6-methoxy-1,4-benzoquinone + Reduced acceptor + Oxygen <=> 2-Polyprenyl-3-methyl-5-hydroxy-6-methoxy-1,4-benzoquinone + Acceptor + H2O (R08775, EC 1.14.13.-). Catalysed by 3-demethoxyubiquinol 3-hydroxylase: ubiF.
- D-Fructose 6-phosphate <=> D-Fructose 1,6-bisphosphate. ATP + D-Fructose 6-phosphate <=> ADP + D-Fructose 1,6-bisphosphate (R00756, EC 2.7.1.11). Catalysed by 6-phosphofructokinase 1: pfkA (AB162_148).
- D-Fructose 1,6-bisphosphate <=> Glycerone phosphate + D-Glyceraldehyde 3-phosphate (R01068, EC 4.1.2.13). Catalysed by fructose-bisphosphate aldolase, class II: fbaA (AB162_593).
- D-Glyceraldehyde 3-phosphate <=> Glycerone phosphate (R01015, EC 5.3.1.1). Catalysed by triosephosphate isomerase (TIM): tpiA (AB162_147).
- D-Glyceraldehyde 3-phosphate <=> 3-Phospho-D-glyceroyl phosphate. D-Glyceraldehyde 3-phosphate + Orthophosphate + NAD+ <=> 3-Phospho-D-glyceroyl phosphate + NADH + H+ (R01061, EC 1.2.1.12). Catalysed by glyceraldehyde 3-phosphate dehydrogenase (phosphorylating): gapA (AB162_392).
- D-Glyceraldehyde 3-phosphate + D-Fructose 6-phosphate <=> D-Erythrose 4-phosphate + D-Xylulose 5-phosphate. D-Fructose 6-phosphate + D-Glyceraldehyde 3-phosphate <=> D-Erythrose 4-phosphate + D-Xylulose 5-phosphate (R01067, EC 2.2.1.1). Catalysed by transketolase: tktA (AB162_058).
- D-Glyceraldehyde 3-phosphate + Sedoheptulose 7-phosphate <=> D-Xylulose 5-phosphate + D-Ribose 5-phosphate. Sedoheptulose 7-phosphate + D-Glyceraldehyde 3-phosphate <=> D-Ribose 5-phosphate + D-Xylulose 5-phosphate (R01641, EC 2.2.1.1). Catalysed by transketolase: tktA.
- D-Ribose 5-phosphate <=> 5-Phospho-alpha-D-ribose 1-diphosphate. ATP + D-Ribose 5-phosphate <=> AMP + 5-Phospho-alpha-D-ribose 1-diphosphate (R01049, EC 2.7.6.1). Catalysed by ribose-phosphate pyrophosphokinase: prsA (AB162_240).
- D-Ribose 5-phosphate <=> D-Ribulose 5-phosphate (R01056, EC 5.3.1.6). Catalysed by ribose 5-phosphate isomerase A: rpiA (AB162_594).
- D-Glyceraldehyde 3-phosphate + Sedoheptulose 7-phosphate <=> D-Erythrose 4-phosphate + D-Fructose 6-phosphate. Sedoheptulose 7-phosphate + D-Glyceraldehyde 3-phosphate <=> D-Erythrose 4-phosphate + D-Fructose 6-phosphate (R08575, EC 2.2.1.2). Catalysed by transaldolase: talA (AB162_059).
- 2-Oxoadipate <=> Glutaryl-CoA. 2-Oxoadipate + CoA + NAD+ <=> Glutaryl-CoA + CO2 + NADH + H+ (R01933, EC 1.2.1.-). Catalysed by dihydrolipoyl dehydrogenase: lpd.
- (S)-Malate <=> Oxaloacetate. (S)-Malate + Quinone <=> Oxaloacetate + Hydroquinone (R00361, EC 1.1.5.4). Catalysed by malate dehydrogenase (quinone): mqo (AB162_001).
- (S)-Malate <=> Fumarate. (S)-Malate <=> Fumarate + H2O (R01082, EC 4.2.1.2). Catalysed by fumarate hydratase, class II: fumC (AB162_368).
- alpha-D-Glucose 6-phosphate <=> beta-D-Glucose 6-phosphate (R02739, EC 5.3.1.9). Catalysed by glucose-6-phosphate isomerase: pgi (AB162_011).
- beta-D-Glucose 6-phosphate <=> D-Glucono-1,5-lactone 6-phosphate. beta-D-Glucose 6-phosphate + NADP+ <=> D-Glucono-1,5-lactone 6-phosphate + NADPH + H+ (R02736, EC 1.1.1.363, 1.1.1.49). Catalysed by glucose-6-phosphate 1-dehydrogenase: zwf (AB162_253).
- D-Glucono-1,5-lactone 6-phosphate <=> 6-Phospho-D-gluconate. D-Glucono-1,5-lactone 6-phosphate + H2O <=> 6-Phospho-D-gluconate (R02035, EC 3.1.1.31). Catalysed by 6-phosphogluconolactonase: pgl (AB162_204).
- 6-Phospho-D-gluconate <=> D-Ribulose 5-phosphate. 6-Phospho-D-gluconate + NADP+ <=> D-Ribulose 5-phosphate + CO2 + NADPH + H+ (R01528, EC 1.1.1.44). Catalysed by 6-phosphogluconate dehydrogenase: gnd (AB162_347).
- 6-Phospho-D-gluconate <=> D-Ribulose 5-phosphate. 6-Phospho-D-gluconate + NAD+ <=> D-Ribulose 5-phosphate + CO2 + NADH + H+ (R10221, EC 1.1.1.343). Catalysed by 6-phosphogluconate dehydrogenase: gnd.
- beta-D-Glucose 6-phosphate <=> D-Glucono-1,5-lactone 6-phosphate. beta-D-Glucose 6-phosphate + NAD+ <=> D-Glucono-1,5-lactone 6-phosphate + NADH + H+ (R10907, EC 1.1.1.363). Catalysed by glucose-6-phosphate 1-dehydrogenase: zwf.
- alpha-D-Glucose 6-phosphate <=> beta-D-Fructose 6-phosphate (R02740, EC 5.3.1.9). Catalysed by glucose-6-phosphate isomerase: pgi.
- alpha-D-Glucose 6-phosphate <=> D-Fructose 6-phosphate (R13199, EC 5.3.1.9). Catalysed by glucose-6-phosphate isomerase: pgi.
- D-Glucose 6-phosphate <=> D-Fructose 6-phosphate (R00771, EC 5.3.1.9). Catalysed by glucose-6-phosphate isomerase: pgi.
- 1D-myo-Inositol 3-phosphate <=> myo-Inositol. 1D-myo-Inositol 3-phosphate + H2O <=> myo-Inositol + Orthophosphate (R01187, EC 3.1.3.25). Catalysed by myo-inositol-1(or 4)-monophosphatase: suhB (AB162_005).
- Aminofructose 6-phosphate <=> Iminoerythrose 4-phosphate. Aminofructose 6-phosphate + D-Ribose 5-phosphate <=> Iminoerythrose 4-phosphate + Sedoheptulose 7-phosphate (R06590, EC 2.2.1.1). Catalysed by transketolase: tktA.
- AMP <=> ADP. ATP + AMP <=> 2 ADP (R00127, EC 2.7.4.3). Catalysed by adenylate kinase: adk (AB162_096).
- IMP <=> 1-(5'-Phosphoribosyl)-5-formamido-4-imidazolecarboxamide. IMP + H2O <=> 1-(5'-Phosphoribosyl)-5-formamido-4-imidazolecarboxamide (R01127, EC 3.5.4.10). Catalysed by phosphoribosylaminoimidazolecarboxamide formyltransferase / IMP cyclohydrolase: purH (AB162_031).
- IMP <=> Xanthosine 5'-phosphate. IMP + NAD+ + H2O <=> Xanthosine 5'-phosphate + NADH + H+ (R01130, EC 1.1.1.205). Catalysed by IMP dehydrogenase: guaB (AB162_599).
- 5-Phosphoribosylamine <=> 5-Phospho-alpha-D-ribose 1-diphosphate. 5-Phosphoribosylamine + Diphosphate + L-Glutamate <=> L-Glutamine + 5-Phospho-alpha-D-ribose 1-diphosphate + H2O (R01072, EC 2.4.2.14). Catalysed by amidophosphoribosyltransferase: purF (AB162_315).
- Apo-[acyl-carrier protein] <=> Acyl-carrier protein. CoA + Apo-[acyl-carrier protein] <=> Adenosine 3',5'-bisphosphate + Acyl-carrier protein (R01625, EC 2.7.8.7). Catalysed by holo-[acyl-carrier protein] synthase: acpS (AB162_226).
- 5-Phosphoribosylamine <=> 5'-Phosphoribosylglycinamide. ATP + 5-Phosphoribosylamine + Glycine <=> ADP + Orthophosphate + 5'-Phosphoribosylglycinamide (R04144, EC 6.3.4.13). Catalysed by phosphoribosylamine---glycine ligase: purD (AB162_032).
- 5'-Phosphoribosylglycinamide <=> 5'-Phosphoribosyl-N-formylglycinamide. 10-Formyltetrahydrofolate + 5'-Phosphoribosylglycinamide <=> Tetrahydrofolate + 5'-Phosphoribosyl-N-formylglycinamide (R04325, EC 2.1.2.2). Catalysed by phosphoribosylglycinamide formyltransferase 1: purN (AB162_057).
- 5'-Phosphoribosyl-N-formylglycinamide <=> 2-(Formamido)-N1-(5'-phosphoribosyl)acetamidine. ATP + 5'-Phosphoribosyl-N-formylglycinamide + L-Glutamine + H2O <=> ADP + Orthophosphate + 2-(Formamido)-N1-(5'-phosphoribosyl)acetamidine + L-Glutamate (R04463, EC 6.3.5.3). Catalysed by phosphoribosylformylglycinamidine synthase: purL (AB162_003).
- 2-(Formamido)-N1-(5'-phosphoribosyl)acetamidine <=> Aminoimidazole ribotide. ATP + 2-(Formamido)-N1-(5'-phosphoribosyl)acetamidine <=> ADP + Orthophosphate + Aminoimidazole ribotide (R04208, EC 6.3.3.1). Catalysed by phosphoribosylformylglycinamidine cyclo-ligase: purM (AB162_056).
- Aminoimidazole ribotide <=> 5-Carboxyamino-1-(5-phospho-D-ribosyl)imidazole. ATP + Aminoimidazole ribotide + HCO3- <=> ADP + Orthophosphate + 5-Carboxyamino-1-(5-phospho-D-ribosyl)imidazole (R07404, EC 6.3.4.18). Catalysed by 5-(carboxyamino)imidazole ribonucleotide synthase: purK (AB162_097).
- 5-Carboxyamino-1-(5-phospho-D-ribosyl)imidazole <=> 1-(5-Phospho-D-ribosyl)-5-amino-4-imidazolecarboxylate (R07405, EC 5.4.99.18). Catalysed by 5-(carboxyamino)imidazole ribonucleotide mutase: purE (AB162_098).
- 1-(5-Phospho-D-ribosyl)-5-amino-4-imidazolecarboxylate <=> 1-(5'-Phosphoribosyl)-5-amino-4-(N-succinocarboxamide)-imidazole. ATP + 1-(5-Phospho-D-ribosyl)-5-amino-4-imidazolecarboxylate + L-Aspartate <=> ADP + Orthophosphate + 1-(5'-Phosphoribosyl)-5-amino-4-(N-succinocarboxamide)-imidazole (R04591, EC 6.3.2.6). Catalysed by phosphoribosylaminoimidazole-succinocarboxamide synthase: purC (AB162_054).
- 1-(5'-Phosphoribosyl)-5-amino-4-(N-succinocarboxamide)-imidazole <=> 1-(5'-Phosphoribosyl)-5-amino-4-imidazolecarboxamide. 1-(5'-Phosphoribosyl)-5-amino-4-(N-succinocarboxamide)-imidazole <=> Fumarate + 1-(5'-Phosphoribosyl)-5-amino-4-imidazolecarboxamide (R04559, EC 4.3.2.2). Catalysed by adenylosuccinate lyase: purB (AB162_372).
- 1-(5'-Phosphoribosyl)-5-amino-4-imidazolecarboxamide <=> 1-(5'-Phosphoribosyl)-5-formamido-4-imidazolecarboxamide. 10-Formyltetrahydrofolate + 1-(5'-Phosphoribosyl)-5-amino-4-imidazolecarboxamide <=> Tetrahydrofolate + 1-(5'-Phosphoribosyl)-5-formamido-4-imidazolecarboxamide (R04560, EC 2.1.2.3). Catalysed by phosphoribosylaminoimidazolecarboxamide formyltransferase / IMP cyclohydrolase: purH.
- 2-Octaprenyl-6-methoxy-1,4-benzoquinone <=> 2-Octaprenyl-3-methyl-6-methoxy-1,4-benzoquinone. 2-Octaprenyl-6-methoxy-1,4-benzoquinone + S-Adenosyl-L-methionine <=> 2-Octaprenyl-3-methyl-6-methoxy-1,4-benzoquinone + S-Adenosyl-L-homocysteine (R04990). Catalysed by demethylmenaquinone methyltransferase / 2-methoxy-6-polyprenyl-1,4-benzoquinol methylase: ubiE.
- 2-Octaprenyl-3-methyl-5-hydroxy-6-methoxy-1,4-benzoquinone <=> Ubiquinone-8. 2-Octaprenyl-3-methyl-5-hydroxy-6-methoxy-1,4-benzoquinone + S-Adenosyl-L-methionine <=> Ubiquinone-8 + S-Adenosyl-L-homocysteine (R05614, EC 2.1.1.64). Catalysed by 2-polyprenyl-6-hydroxyphenyl methylase / 3-demethylubiquinone-9 3-methyltransferase: ubiG.
- Enzyme N6-(dihydrolipoyl)lysine + NAD+ <=> Enzyme N6-(lipoyl)lysine + NADH + H+ (R07618, EC 1.8.1.4). Catalysed by dihydrolipoyl dehydrogenase: lpd.

Other genes on the map
- plsX (AB162_386): Phosphate:acyl-ACP acyltransferase [K03621; EC 2.3.1.274]

Modules complete in this genome
- Riboflavin biosynthesis, plants and bacteria, GTP => riboflavin/FMN/FAD (M00125)
- Histidine biosynthesis, PRPP => histidine (M00026)

Related pathways
- Glycolysis / Gluconeogenesis; Citrate cycle (TCA cycle); Pentose phosphate pathway; Ubiquinone and other terpenoid-quinone biosynthesis; Purine metabolism; Alanine, aspartate and glutamate metabolism; Glycine, serine and threonine metabolism; Cysteine and methionine metabolism; Valine, leucine and isoleucine degradation; Lysine biosynthesis; Histidine metabolism; Phenylalanine, tyrosine and tryptophan biosynthesis; Glycerophospholipid metabolism; Glyoxylate and dicarboxylate metabolism; Riboflavin metabolism; Pantothenate and CoA biosynthesis; Porphyrin metabolism; Terpenoid backbone biosynthesis
